Lactobacillus rossiae DSM 15814 (Tjmoutinho/Lactobacillus): alpha-Linolenic acid metabolism
Organism: Furfurilactobacillus rossiae DSM 15814
3 reactions and 1 gene.
The model file names no subsystems; reactions are grouped by the subsystem or pathway that their identifiers have in BiGG, VMH, KEGG or MetaCyc, so a group may be only a fragment of its pathway.

reaction | equation | compartment | EC | gene rule | PMID
rxn07680 | NAD + 3-Hydroxy-OPC8-CoA ⇌ NADH + H+ + 3-Oxo-OPC8-CoA | cytosol | 1.1.1.211, 1.1.1.35 | 1114972_._5_._peg_._1051 | -
rxn07688 | NAD + 3-Hydroxy-OPC4-CoA ⇌ NADH + H+ + 3-Oxo-OPC4-CoA | cytosol | 1.1.1.211, 1.1.1.35 | 1114972_._5_._peg_._1051 | -
rxn07684 | NAD + 3-Hydroxy-OPC6-CoA ⇌ NADH + H+ + 3-Oxo-OPC6-CoA | cytosol | 1.1.1.211, 1.1.1.35 | 1114972_._5_._peg_._1051 | -